One subsystem of EMBL GEMs Actinomyces massiliensis 4401292, a genome-scale metabolic model of Actinomyces massiliensis 4401292: 7 reactions and 3 genes.
The model file names no subsystems; reactions are grouped by the subsystem or pathway that their identifiers have in BiGG, VMH, KEGG or MetaCyc, so a group may be only a fragment of its pathway.

- L-Arabinose + H+ + NADPH ⇌ NADP+ + L Arabinitol in the cytosol. Arabinose reductase (EC 1.1.1.2, 1.1.1.21), encoded by WP_017194196.1.
- H2O + Cellobiose → 2 D-Glucose in the extracellular space. Beta glucosidase  cellobiose (EC 3.2.1.21, 3.2.1.74), encoded by WP_017195298.1.
- H2O + Alpha Methyl D glucoside → D-Glucose + Methanol in the extracellular space. Beta glucosidase  methyl alpha D glucoside (EC 3.2.1.21), encoded by WP_017195298.1.
- H2O + Beta Methylglucoside → D-Glucose + Methanol in the extracellular space. Beta glucosidase (EC 3.2.1.21), encoded by WP_017195298.1.
- ATP + 2-Inosose → ADP + Dihydroxyacetone phosphate + 2 H+ + Malonate semialdehyde in the cytosol. Inositol catabolic reactions  lumped, no gene assigned.
- 2-Methylcitrate ⇌ Methylisocitrate in the cytosol. Methyl cis aconitase, no gene assigned.
- 2 H2O + Dextrin → 2 D-Glucose in the cytosol. Maltodextrin glucosidase  dextrin, encoded by WP_017195817.1.

Genes: WP_017194196.1, WP_017195298.1, WP_017195817.1

Subsystem: Carbohydrates and related molecules